One subsystem of KBase model GCF_000012745.1, a genome-scale metabolic model of Thiobacillus denitrificans ATCC 25259: 11 reactions and 14 genes.
The model file names no subsystems; reactions are grouped by the subsystem or pathway that their identifiers have in BiGG, VMH, KEGG or MetaCyc, so a group may be only a fragment of its pathway.

1. L-Aspartic acid:oxygen oxidoreductase (deaminating), EC 1.4.3.16, 1.4.3.2
   H2O + O2 + L-Aspartate → NH3 + H2O2 + Oxaloacetate  (cytosol)
   Genes: TBD_RS10525

2. L-Aspartate:2-oxoglutarate aminotransferase, EC 2.6.1.1
   2-Oxoglutarate + L-Aspartate ⇌ L-Glutamate + Oxaloacetate  (cytosol)
   Genes: TBD_RS07840

3. L-glutamine:D-fructose-6-phosphate isomerase (deaminating), EC 2.6.1.16
   L-Glutamine + D-fructose-6-phosphate ⇌ L-Glutamate + D-Glucosamine phosphate  (cytosol)
   Genes: TBD_RS14000

4. L-Glutamate:ammonia ligase (ADP-forming), EC 6.3.1.2
   ATP + NH3 + L-Glutamate → ADP + Phosphate + L-Glutamine + H+  (cytosol)
   Genes: TBD_RS12565

5. L-aspartate:L-glutamine amido-ligase (AMP-forming), EC 6.3.5.4
   H2O + ATP + L-Aspartate + L-Glutamine → PPi + AMP + L-Glutamate + 2 H+ + L-Asparagine  (cytosol)
   Genes: TBD_RS00290 and TBD_RS01490

6. L-Glutamate:NADP+ oxidoreductase (transaminating), EC 1.4.1.13
   NADP + 2 L-Glutamate ⇌ NADPH + 2-Oxoglutarate + L-Glutamine + H+  (cytosol)
   Genes: TBD_RS04365 and TBD_RS13880 and TBD_RS13875

7. L-Glutamine amidohydrolase, EC 3.5.1.2, 3.5.1.38, 6.3.5.4
   H2O + L-Glutamine → NH3 + L-Glutamate  (cytosol)
   Genes: TBD_RS04095

8. L-Alanine:glyoxylate aminotransferase, EC 2.6.1.44
   L-Alanine + Glyoxalate ⇌ Pyruvate + Glycine  (cytosol)
   Genes: TBD_RS12595

9. L-Alanine:NAD+ oxidoreductase (deaminating), EC 1.4.1.1
   H2O + NAD + L-Alanine ⇌ NADH + NH3 + Pyruvate + H+  (cytosol)
   Genes: TBD_RS03255

10. L-Citrulline:L-aspartate ligase (AMP-forming), EC 6.3.4.5
   ATP + L-Aspartate + Citrulline ⇌ PPi + AMP + 2 H+ + L-Argininosuccinate  (cytosol)
   Genes: TBD_RS09270

11. 2-(Nomega-L-arginino)succinate arginine-lyase (fumarate-forming), EC 4.3.2.1
   L-Argininosuccinate ⇌ L-Arginine + Fumarate  (cytosol)
   Genes: TBD_RS01150

Genes: TBD_RS10525, TBD_RS00290, TBD_RS01490, TBD_RS01150, TBD_RS12595, TBD_RS14000, TBD_RS12565, TBD_RS04095, TBD_RS03255, TBD_RS07840, TBD_RS09270, TBD_RS04365, TBD_RS13880, TBD_RS13875

Subsystem: Alanine, aspartate and glutamate metabolism